filtered-Reactions.tbl (DriesClose/Validation-PaRMMoSaHN): cyanide degradation
Organism: an organism or community that the file does not name
3 reactions and 3 genes.

1. Cysteine hydrogen-sulfide-lyase (adding HCN) (rxn02041_c0), EC 4.4.1.9
   HCN + Cysteine <=> H+ + H2S + L-3-Cyanoalanine  (cytosol)
   Genes: HFBJIN_03150 or HFBJIN_03415 or HFBJIN_22395

2. L-cysteine hydrogen-sulfide-lyase (adding HCN) (rxn02516_c0), EC 4.4.1.9
   L-Cysteine + HCN => H+ + H2S + L-3-Cyanoalanine  (cytosol)
   Genes: HFBJIN_03150 or HFBJIN_03415 or HFBJIN_22395

3. Cysteine hydrogen-sulfide-lyase (adding HCN) (rxn15370_c0), EC 4.4.1.9
   HCN + D-Cysteine => H+ + H2S + L-3-Cyanoalanine  (cytosol)
   Genes: HFBJIN_03150 or HFBJIN_03415 or HFBJIN_22395